One subsystem of agita_genomic (mishakula-group/Dechloromonas_agitata_GSM), a genome-scale metabolic model of an organism or community that the file does not name: 7 reactions and 3 genes.

reaction | equation | compartment | EC | gene rule | PMID
L-Cysteine hydrogen-sulfide-lyase (deaminating; pyruvate-forming) | H2O-c0 + L-Cysteine-c0 → H+-c0 + Pyruvate-c0 + NH3-c0 + H2S-c0 | cytosol | 4.4.1.13, 4.4.1.6, 4.4.1.8 | NZ_KI912532_1_3148521_3149789 or NZ_KI912532_1_89963_88911 | -
S-Alkyl-L-cysteine alkylthiol-lyase (deaminating) | H2O-c0 + H+-c0 + S-Alkyl-L-cysteine → Pyruvate-c0 + NH3-c0 + Alkyl thiol | cytosol | 4.4.1.13, 4.4.1.6, 4.4.1.8 | NZ_KI912532_1_3148515_3149783 or NZ_KI912532_1_89963_88911 | -
L-Cystine L-Cysteine-lyase (deaminating) | H2O-c0 + L-Cystine-c0 ⇌ Pyruvate-c0 + NH3-c0 + Thiocysteine-c0 | cytosol | 4.4.1.13, 4.4.1.6, 4.4.1.8 | NZ_KI912532_1_3148521_3149789 or NZ_KI912532_1_89963_88911 | -
RS-CH2-CH(NH3+)COO- thiol-lyase (deaminating) | H2O-c0 + H+-c0 + S-Aryl-L-cysteine → Pyruvate-c0 + NH3-c0 + RSH | cytosol | 4.4.1.13, 4.4.1.6, 4.4.1.8 | NZ_KI912532_1_3148515_3149783 or NZ_KI912532_1_89963_88911 | -
Cystathionine L-homocysteine-lyase (deaminating) | H2O-c0 + Cystathionine → Pyruvate-c0 + NH3-c0 + Homocysteine-c0 | cytosol | 4.4.1.13, 4.4.1.6, 4.4.1.8 | NZ_KI912532_1_3148515_3149783 or NZ_KI912532_1_89963_88911 | -
Selenocystathionine L-homocysteine-lyase (deaminating) | H2O-c0 + Selenocystathionine-c0 → Pyruvate-c0 + NH3-c0 + Selenohomocysteine-c0 | cytosol | 4.4.1.13, 4.4.1.6, 4.4.1.8 | NZ_KI912532_1_3148515_3149783 or NZ_KI912532_1_89963_88911 | -
L-cystathionine L-homocysteine-lyase (deaminating; pyruvate-forming) | H2O-c0 + L-Cystathionine-c0 → Pyruvate-c0 + NH3-c0 + Homocysteine-c0 | cytosol | 4.4.1.13, 4.4.1.6, 4.4.1.8 | NZ_KI912532_1_3148515_3149783 or NZ_KI912532_1_89963_88911 | -

Subsystem: glucosinolate biosynthesis from dihomomethionine